Galactose metabolism in Clostridium ramosum VPI 0427, DSM 1402
Subsystem of AGORA 1.03 Clostridium ramosum VPI 0427, DSM 1402, a genome-scale metabolic model of Clostridium ramosum VPI 0427, DSM 1402. It holds 10 reactions and 10 genes.

1. 6-phospho-beta-galactosidase
   H2O + Lactose 6-phosphate <=> 6-Phospho-D-galactose + D-glucose  (cytosol)

2. galactose-6-phosphate isomerase
   6-Phospho-D-galactose <=> D-Tagatose 6-phosphate  (cytosol)

3. 6-phospho-beta-galactosidase
   H2O + Lactose 6-phosphate => 6-Phospho-D-galactose + beta D-glucose  (cytosol)
   Genes: 445974.6.peg.2975

4. b-galactosidase, EC 3.2.1.108, 3.2.1.23
   H2O + Lactose => D-Galactose + D-glucose  (cytosol)
   Genes: 445974.6.peg.1637 or 445974.6.peg.55 or 445974.6.peg.79

5. Galactokinase
   ATP + D-Galactose => ADP + (2R,3R,4S,5R,6R)-3,4,5-trihydroxy-6-(hydroxymethyl)oxan-2-yl phosphate + H+  (cytosol)
   Genes: 445974.6.peg.61

6. Galactose-1-Phosphate Uridylyltransferase, EC 2.7.7.10, 2.7.7.64
   (2R,3R,4S,5R,6R)-3,4,5-trihydroxy-6-(hydroxymethyl)oxan-2-yl phosphate + H+ + UTP <=> Diphosphate + UDP-D-galactose(2-)  (cytosol)
   Genes: 445974.6.peg.63

7. UDPglucose 4-Epimerase, EC 5.1.3.2
   UDPglucose <=> UDP-D-galactose(2-)  (cytosol)
   Genes: 445974.6.peg.1696 or 445974.6.peg.223 or 445974.6.peg.64

8. UDPglucose-Hexose-1-Phosphate Uridylyltransferase, EC 2.7.7.12
   (2R,3R,4S,5R,6R)-3,4,5-trihydroxy-6-(hydroxymethyl)oxan-2-yl phosphate + UDPglucose <=> D-Glucose 1-phosphate + UDP-D-galactose(2-)  (cytosol)

9. UTP-Glucose-1-Phosphate Uridylyltransferase
   D-Glucose 1-phosphate + H+ + UTP <=> Diphosphate + UDPglucose  (cytosol)
   Genes: 445974.6.peg.2151

10. Tagatose-bisphosphate aldolase, EC 4.1.2.40
   D-Tagatose 1,6-biphosphate <=> Dihydroxyacetone phosphate + Glyceraldehyde 3-phosphate  (cytosol)

Genes: 445974.6.peg.2975, 445974.6.peg.61, 445974.6.peg.63, 445974.6.peg.2151, 445974.6.peg.1637, 445974.6.peg.55, 445974.6.peg.79, 445974.6.peg.1696, 445974.6.peg.223, 445974.6.peg.64